A KEGG organism pathway
Organism: Pseudomonas aeruginosa LESB58 (Prokaryotes > Bacteria > other Gammaproteobacteria > Pseudomonas)
Projected from a reference pathway through KEGG orthologs, so not all of it need apply to this organism.

[Interactions and regulation (reference wiring, genes placed by orthology)]
PLES_12201 [fruB]/PLES_14711 [fruB] activates fruA by phosphorylation.
fruK is linked to beta-D-Fructose 1,6-bisphosphate (relation type not given).
N-Acetyl-D-glucosamine is linked to PLES_12191 [nagE] (relation type not given).
PLES_12191 [nagE] is linked to N-Acetyl-D-glucosamine 6-phosphate (relation type not given).
ptsP activates PLES_48451 [ptsO] by phosphorylation.
PLES_48451 [ptsO] activates ptsN by phosphorylation.
Nitrogen is linked to ptsN (relation type not given).

[Genes]
PLES_12191: probable phosphotransferase system protein [K02804; EC 2.7.1.193]
PLES_12201: probable phosphotransferase protein [K23993; EC 2.7.3.9, 2.7.1.202]
PLES_14711: probable phosphotransferase system enzyme I [K23993; EC 2.7.3.9, 2.7.1.202]
fruA (PLES_14731): phosphotransferase system, fructose-specific IIBC component [K02770; EC 2.7.1.202]
fruK (PLES_14721): 1-phosphofructokinase [K00882; EC 2.7.1.56]
ptsP (PLES_03341): phosphoenolpyruvate-protein phosphotransferase PtsP [K08484; EC 2.7.3.9]
PLES_48451: probable phosphoryl carrier protein [K08485]
ptsN (PLES_48431): nitrogen regulatory IIA protein [K02806; EC 2.7.1.-]

The pathway described above: Phosphotransferase system (PTS) - Pseudomonas aeruginosa LESB58
KEGG pathway pag02060
Class: Environmental Information Processing > Membrane transport
